One subsystem of bsubtilis (hollowjellyfish0405/GEM-Analysis-gapseq-AlphaGEM-Zebrafish), a genome-scale metabolic model of an organism or community that the file does not name: 4 reactions and 13 genes.

1. L-arginine:pyruvate aminotransferase, EC 2.6.1.84
   Pyruvate + L-Arginine ⇌ L-Alanine + 2-Oxo-5-guanidinopentanoate  (cytosol)
   Genes: sp_P16524_P16524 or sp_P53001_P53001 or sp_Q795M6_Q795M6

2. 2-oxo-5-Guanidinopentanoate carboxy-lyase, EC 4.1.1.75
   H+ + 2-Oxo-5-guanidinopentanoate → CO2 + 4-Guanidinobutanal  (cytosol)
   Genes: sp_P37251_P37251

3. 4-Guanidinobutanal:NAD+ 1-oxidoreductase, EC 1.2.1.54
   H2O + NAD + 4-Guanidinobutanal ⇌ 2 H+ + NADH + 4-Guanidinobutanoate  (cytosol)
   Genes: sp_O06478_O06478 or sp_O34660_O34660 or sp_P39634_P39634 or sp_P42236_P42236 or sp_P42412_P42412 or sp_P71016_P71016 or sp_P94358_P94358 or sp_P94391_P94391 or sp_P94428_P94428

4. 4-Guanidinobutanoate amidinohydrolase, EC 3.5.3.7
   H2O + 4-Guanidinobutanoate → Urea + GABA  (cytosol)

Genes: sp_O06478_O06478, sp_O34660_O34660, sp_P39634_P39634, sp_P42236_P42236, sp_P42412_P42412, sp_P71016_P71016, sp_P94358_P94358, sp_P94391_P94391, sp_P94428_P94428, sp_P37251_P37251, sp_P16524_P16524, sp_P53001_P53001, sp_Q795M6_Q795M6

Subsystem: L-arginine degradation IX (arginine:pyruvate transaminase pathway)